Nitrotoluene degradation - Paenibacillus sp. URB8-2
KEGG pathway paub00633
Organism: Paenibacillus sp. URB8-2 (Prokaryotes > Bacteria > Bacilli > Paenibacillus)
Projected from a reference pathway through KEGG orthologs, so not all of it need apply to this organism.
Only part of this genome's gene assignments is listed here.
Class: Metabolism > Xenobiotics biodegradation and metabolism

Reactions
  2,4-Diamino-6-nitrotoluene <=> 2,4-Diamino-6-hydroxylaminotoluene (R08034, EC 1.12.99.6, 1.2.7.1). Catalysed by pyruvate ferredoxin oxidoreductase alpha subunit: PUR_25390; pyruvate ferredoxin oxidoreductase beta subunit: PUR_25400; pyruvate ferredoxin oxidoreductase gamma subunit: PUR_25370; hydrogenase small subunit: hysB (PUR_38700).
